One subsystem of m9-EX_ser__L_e:14.88Context_Model (extrevaro/e-merlin), a genome-scale metabolic model of Pseudomonas putida KT2440: 3 reactions and 3 genes.
The model file names no subsystems; reactions are grouped by the subsystem or pathway that their identifiers have in BiGG, VMH, KEGG or MetaCyc, so a group may be only a fragment of its pathway.

reaction | equation | compartment | EC | gene rule | PMID
Gallic acid dioxygenase | Gallic acid + O2 => 2 H+ + 4-oxalomesaconate (keto form) | cytosol | - | PP_2518 | -
4 oxalmesaconate isomerase | 4-oxalomesaconate (keto form) <=> 4-Carboxy-2-hydroxyhexa-2,4-dienedioate | cytosol | 5.3.3.10 | PP_2513 | -
4 oxalmesaconate hydratase | H2O + 4-Carboxy-2-hydroxyhexa-2,4-dienedioate => 4-oxalcitromalate | cytosol | 4.2.1.80 | PP_2515 | -

Genes: PP_2518, PP_2515, PP_2513

Subsystem: Aromatic Compounds Degradation, Gallic acid Metabolism